A KEGG organism pathway
Organism: Bradyrhizobium genosp. L (Prokaryotes > Bacteria > Alphaproteobacteria > Bradyrhizobium)
Derived from the reference map by orthology, which does not show that the pathway is active here.

[Interactions and regulation (reference wiring, genes placed by orthology)]
- UDPMurNAc(oyl-L-Ala-D-gamma-Glu-L-Lys-D-Ala-D-Ala) inhibits IC762_07665 [ampR].
- IC762_07665 [ampR] represses expression of IC762_09120 [ampC].
- IC762_09120 [ampC] inhibits beta-Lactam antibiotics.
- beta-Lactam antibiotics inhibits IC762_12575 [mrcA] group (IC762_12575 [mrcA], IC762_14930 [mrcA], IC762_16825 [mrcA], IC762_02735 [mrcA]), IC762_26785 [ftsI] and the complex of IC762_34980 [acrB]/IC762_05145 [acrB] + IC762_34985 [acrA]/IC762_05140 [acrA] + IC762_11880 [tolC] group (IC762_11880 [tolC], IC762_18250 [tolC], IC762_16730 [oprM], IC762_18165 [oprM]).
- beta-Lactam antibiotics indirectly activates IC762_34330 [ampG].
- IC762_34330 [ampG] indirectly activates nagZ/IC762_25555 [nagZ]/IC762_02255 [nagZ].
- nagZ/IC762_25555 [nagZ]/IC762_02255 [nagZ] indirectly inhibits IC762_07665 [ampR].
- blaOXA inhibits beta-Lactam antibiotics.
- bla inhibits beta-Lactam antibiotics.
- blaBJP inhibits beta-Lactam antibiotics.

[Genes]
- IC762_34330: AmpG family muropeptide MFS transporter [K08218]
- nagZ (IC762_19295): beta-N-acetylhexosaminidase [K01207; EC 3.2.1.52]
- IC762_25555: glycoside hydrolase family 3 protein [K01207; EC 3.2.1.52]
- IC762_02255: glycoside hydrolase family 3 protein [K01207; EC 3.2.1.52]
- IC762_07665: LysR family transcriptional regulator [K17850]
- IC762_09120: serine hydrolase [K01467; EC 3.5.2.6]
- bla (IC762_07660): class A beta-lactamase [K17836; EC 3.5.2.6]
- IC762_34985: efflux RND transporter periplasmic adaptor subunit [K03585]
- IC762_05140: efflux RND transporter periplasmic adaptor subunit [K03585]
- IC762_34980: multidrug efflux RND transporter permease subunit [K18138]
- IC762_05145: multidrug efflux RND transporter permease subunit [K18138]
- IC762_16730: efflux transporter outer membrane subunit [K18139]
- IC762_18165: efflux transporter outer membrane subunit [K18139]
- IC762_11880: TolC family outer membrane protein [K12340]
- IC762_18250: TolC family outer membrane protein [K12340]
- IC762_12575: PBP1A family penicillin-binding protein [K05366; EC 2.4.99.28, 3.4.16.4]
- IC762_14930: penicillin-binding protein 1A [K05366; EC 2.4.99.28, 3.4.16.4]
- IC762_16825: penicillin-binding protein 1A [K05366; EC 2.4.99.28, 3.4.16.4]
- IC762_02735: penicillin-binding protein 1A [K05366; EC 2.4.99.28, 3.4.16.4]
- IC762_26785: penicillin-binding protein 2 [K03587; EC 3.4.16.4]
- blaBJP (IC762_28255): BJP family subclass B3 metallo-beta-lactamase [K17837; EC 3.5.2.6]
- blaOXA (IC762_21765): class D beta-lactamase [K17838; EC 3.5.2.6]

This pathway is beta-Lactam resistance - Bradyrhizobium genosp. L.
KEGG pathway bgk01501
Class: Human Diseases > Drug resistance: antimicrobial

The beta-lactam antibiotics are the most widely used group of antibiotics, which exert their effect by interfering with the structural crosslinking of peptidoglycans in bacterial cell walls. Over the past decades, a rapid increase in the number of beta-lactam-resistant clinical isolates is observed. Bacterial resistance to beta-lactam antibiotics can be achieved by any of the following strategies: producing inactivating enzymes called beta-lactamases, altering the beta-lactam targets of penicillin-binding proteins (PBPs), reducing transport of beta-lactams into the periplasmic space via changes in porins, and using the mechanisms for exclusion of beta-lactams by way of efflux pumps. Resistance may result from intrinsic properties of organisms, through gene mutations, and through plasmid- and transposon-specified genes.
